Pseudogracilibacillus_sp_MAG_01_testmultiplegenomes (TheMEMOLab/SalmonMicrobialGenomeAtlas_SMGA): Glycolysis / Gluconeogenesis
Organism: an organism or community that the file does not name
16 reactions and 19 genes.
The model file names no subsystems; reactions are grouped by the subsystem or pathway that their identifiers have in BiGG, VMH, KEGG or MetaCyc, so a group may be only a fragment of its pathway.

1. ATP oxaloacetate carboxy lyase transphosphorylatingphosphoenolpyruvate forming, EC 4.1.1.49
   ATP + Oxaloacetate -> ADP + CO2 + Phosphoenolpyruvate  (cytosol)
   Genes: Pseudogracilibacillus_sp._MAG_01__testmultiplegenomes.RAST.CDS.770

2. ATP pyruvate 2 O phosphotransferase, EC 2.7.1.40
   H+ + ADP + Phosphoenolpyruvate -> ATP + Pyruvate  (cytosol)
   Genes: Pseudogracilibacillus_sp._MAG_01__testmultiplegenomes.RAST.CDS.918

3. pyruvate thiamin diphosphate acetaldehydetransferase decarboxylating, EC 1.2.4.1, 2.2.1.6, 4.1.1.1
   H+ + Thiamine diphosphate + Pyruvate -> CO2 + Hydroxy ethyl Thiamin diphosphate  (cytosol)
   Genes: (Pseudogracilibacillus_sp._MAG_01__testmultiplegenomes.RAST.CDS.1296 and Pseudogracilibacillus_sp._MAG_01__testmultiplegenomes.RAST.CDS.1297) or (Pseudogracilibacillus_sp._MAG_01__testmultiplegenomes.RAST.CDS.1702 and Pseudogracilibacillus_sp._MAG_01__testmultiplegenomes.RAST.CDS.1701)

4. R03270, EC 1.2.4.1
   Hydroxy ethyl Thiamin diphosphate + Lipoamide -> Thiamine diphosphate + S-Acetyldihydrolipoamide  (cytosol)
   Genes: Pseudogracilibacillus_sp._MAG_01__testmultiplegenomes.RAST.CDS.1701 and Pseudogracilibacillus_sp._MAG_01__testmultiplegenomes.RAST.CDS.1702

5. 2 phospho D glycerate hydro lyase phosphoenolpyruvate forming, EC 4.2.1.11
   D-Glycerate 2-phosphate <-> H2O + Phosphoenolpyruvate  (cytosol)
   Genes: Pseudogracilibacillus_sp._MAG_01__testmultiplegenomes.RAST.CDS.1503

6. ethanol NAD plus oxidoreductase, EC 1.1.1.1, 1.1.1.71
   NAD+ + Ethanol <-> H+ + NADH + Acetaldehyde  (cytosol)
   Genes: Pseudogracilibacillus_sp._MAG_01__testmultiplegenomes.RAST.CDS.90

7. Acetaldehyde NAD plus oxidoreductase, EC 1.2.1.3, 1.2.1.5
   H2O + NAD+ + Acetaldehyde -> 2 H+ + NADH + Acetate  (cytosol)
   Genes: Pseudogracilibacillus_sp._MAG_01__testmultiplegenomes.RAST.CDS.1016 or Pseudogracilibacillus_sp._MAG_01__testmultiplegenomes.RAST.CDS.325 or Pseudogracilibacillus_sp._MAG_01__testmultiplegenomes.RAST.CDS.1515

8. Acetate CoA ligase AMP forming, EC 6.2.1.1
   ATP + CoA + Acetate -> H+ + Diphosphate + AMP + Acetyl-CoA  (cytosol)
   Genes: Pseudogracilibacillus_sp._MAG_01__testmultiplegenomes.RAST.CDS.1576

9. Acetate CoA ligase ADP forming, EC 6.2.1.13
   ADP + Phosphate + Acetyl-CoA -> ATP + CoA + Acetate  (cytosol)
   Genes: unknown gene

10. Acetaldehyde NADP plus oxidoreductase, EC 1.2.1.3, 1.2.1.4, 1.2.1.5
   H2O + NADP+ + Acetaldehyde -> 2 H+ + NADPH + Acetate  (cytosol)
   Genes: Pseudogracilibacillus_sp._MAG_01__testmultiplegenomes.RAST.CDS.1478

11. alpha D Glucose 1 phosphate 1 6 phosphomutase, EC 5.4.2.2, 5.4.2.5
   D-Glucose 6-phosphate -> D-Glucose 1-phosphate  (cytosol)
   Genes: unknown gene

12. D glyceraldehyde 3 phosphate aldose ketose isomerase, EC 5.3.1.1
   Glyceraldehyde 3-phosphate <-> Dihydroxyacetone phosphate  (cytosol)
   Genes: Pseudogracilibacillus_sp._MAG_01__testmultiplegenomes.RAST.CDS.1501

13. D glyceraldehyde 3 phosphate NAD plus oxidoreductase phosphorylating, EC 1.2.1.12, 1.2.1.59
   Phosphate + NAD+ + Glyceraldehyde 3-phosphate <-> H+ + NADH + 3-Phospho-D-glyceroyl phosphate  (cytosol)
   Genes: Pseudogracilibacillus_sp._MAG_01__testmultiplegenomes.RAST.CDS.136

14. ATP 3 phospho D glycerate 1 phosphotransferase, EC 2.7.2.3
   ATP + 3-Phospho-D-glycerate <-> ADP + 3-Phospho-D-glyceroyl phosphate  (cytosol)
   Genes: Pseudogracilibacillus_sp._MAG_01__testmultiplegenomes.RAST.CDS.177

15. 2 Phospho D glycerate 2 3 phosphomutase, EC 5.4.2.1, 5.4.2.11, 5.4.2.12
   D-Glycerate 2-phosphate <-> 3-Phospho-D-glycerate  (cytosol)
   Genes: Pseudogracilibacillus_sp._MAG_01__testmultiplegenomes.RAST.CDS.1502 or Pseudogracilibacillus_sp._MAG_01__testmultiplegenomes.RAST.CDS.370

16. beta D Glucose 6 phosphate ketol isomerase, EC 5.3.1.9
   Beta D glucose 6 phosphate <-> D-Fructose 6-phosphate  (cytosol)
   Genes: Pseudogracilibacillus_sp._MAG_01__testmultiplegenomes.RAST.CDS.1243